Carbon fixation in photosynthetic organisms in Lactiplantibacillus plantarum 4_3
Subsystem of Lactobacillus plantarum 4_3 (Tjmoutinho/Lactobacillus), a genome-scale metabolic model of Lactiplantibacillus plantarum 4_3. It holds 4 reactions and 7 genes.
The model file names no subsystems; reactions are grouped by the subsystem or pathway that their identifiers have in BiGG, VMH, KEGG or MetaCyc, so a group may be only a fragment of its pathway.

1. Sedoheptulose 1,7-bisphosphate D-glyceraldehyde-3-phosphate-lyase (rxn01334_c), EC 4.1.2.-, 4.1.2.13
   Sedoheptulose 1,7-bisphosphate <-> Glycerone-phosphate + D-Erythrose4-phosphate  (cytosol)
   Genes: 1382366_._3_._peg_._1076

2. D-Fructose 6-phosphate:D-glyceraldehyde-3-phosphate glycolaldehyde transferase (rxn00785_c), EC 2.2.1.1
   D-fructose-6-phosphate + Glyceraldehyde3-phosphate <-> D-Xylulose5-phosphate + D-Erythrose4-phosphate  (cytosol)
   Genes: 1382366_._3_._peg_._1603 or 1382366_._3_._peg_._45 or 1382366_._3_._peg_._612

3. Sedoheptulose 1,7-bisphosphate 1-phosphohydrolase (rxn01345_c), EC 3.1.3.11, 3.1.3.37
   H2O + Sedoheptulose 1,7-bisphosphate -> Phosphate + Sedoheptulose7-phosphate  (cytosol)
   Genes: 1382366_._3_._peg_._1735

4. D-fructose-6-phosphate D-erythrose-4-phosphate-lyase (adding phosphate; acetyl-phosphate-forming) (rxn00548_c), EC 4.1.2.22
   Phosphate + D-fructose-6-phosphate -> H2O + Acetylphosphate + D-Erythrose4-phosphate  (cytosol)
   Genes: 1382366_._3_._peg_._1801 or 1382366_._3_._peg_._20

Genes: 1382366_._3_._peg_._1076, 1382366_._3_._peg_._1735, 1382366_._3_._peg_._1801, 1382366_._3_._peg_._20, 1382366_._3_._peg_._1603, 1382366_._3_._peg_._45, 1382366_._3_._peg_._612